One subsystem of SRR22360839_bin.3 (ParkinsonLab/Chicken_microbiome), a genome-scale metabolic model of an organism or community that the file does not name: 7 reactions and 2 genes.

reaction | equation | compartment | EC | gene rule | PMID
ATP:beta-D-glucose 6-phosphotransferase | ATP + beta-D-Glucose => H+ + ADP + beta-D-Glucose 6-phosphate | cytosol | 2.7.1.1, 2.7.1.2 | k141_126663_825_1 | -
Amylomaltase (maltotriose) | Maltose + Amylotriose <=> D-Glucose + Maltotetraose | cytosol | 2.4.1.25, 2.4.1.3 | k141_126415_1756_650 | -
ATP:D-glucose 6-phosphotransferase | ATP + D-Glucose => H+ + ADP + D-glucose-6-phosphate | cytosol | 2.7.1.1, 2.7.1.2 | k141_126663_825_1 | -
Amylomaltase (maltotetraose) | Maltose + Maltotetraose <=> D-Glucose + Maltopentaose | cytosol | 2.4.1.25, 2.4.1.3 | k141_126415_1756_650 | -
Amylomaltase (maltopentaose) | Maltose + Maltopentaose <=> D-Glucose + Maltohexaose | cytosol | 2.4.1.25, 2.4.1.3 | k141_126415_1756_650 | -
Amylomaltase (maltohexaose) | Maltose + Maltohexaose <=> D-Glucose + Maltoheptaose | cytosol | 2.4.1.25, 2.4.1.3 | k141_126415_1756_650 | -
ATP:alpha-D-glucose 6-phosphotransferase | ATP + ALPHA-D-GLUCOSE => H+ + ADP + 6-O-phosphonato-alpha-D-glucopyranose | cytosol | 2.7.1.1, 2.7.1.2 | k141_126663_825_1 | -

Subsystem: glycogen degradation II